One subsystem of Eubacterium rectale ATCC 33656 (cgj-tang/MAMBO_MCMC_run), a genome-scale metabolic model of Agathobacter rectalis ATCC 33656: 56 reactions and 61 genes.
The model file names no subsystems; reactions are grouped by the subsystem or pathway that their identifiers have in BiGG, VMH, KEGG or MetaCyc, so a group may be only a fragment of its pathway.

- N-acetyl-D-glucosamine [extracellular] + Phosphoenolpyruvate [cytosol] → N-acetyl-D-glucosamine 6-phosphate(2-) [cytosol] + pyruvate [cytosol]. N-Acetyl-D-glucosamine transport via PEP:Pyr PTS (EC 2.7.1.69), encoded by 515619.16.peg.2669 [g24] and 515619.16.peg.318 [g25] and 515619.16.peg.2669 [g24].
- Adenosylcobalamin [extracellular] + ATP [cytosol] + Water [cytosol] → Adenosylcobalamin [cytosol] + ADP [cytosol] + proton [cytosol] + hydrogenphosphate [cytosol]. Adenosylcobalamin transport via ABC system, encoded by 515619.16.peg.1761 [g50] and 515619.16.peg.1762 [g51] and 515619.16.peg.1763 [g52].
- Arbutin [extracellular] + Phosphoenolpyruvate [cytosol] → Arbutin 6-phosphate [cytosol] + pyruvate [cytosol]. arbutin transport via PEP:Pyr PTS, encoded by 515619.16.peg.318 [g25].
- L-arabinose [extracellular] + ATP [cytosol] + Water [cytosol] → ADP [cytosol] + L-arabinose [cytosol] + proton [cytosol] + hydrogenphosphate [cytosol]. L-arabinose transport via ABC system (EC 3.6.3.17), encoded by 515619.16.peg.2091 [g100] or ((515619.16.peg.231 [g101] or 515619.16.peg.440 [g102]) and (515619.16.peg.229 [g103] or 515619.16.peg.438 [g104]) and (515619.16.peg.3345 [g105] or 515619.16.peg.439 [g106] or 515619.16.peg.230 [g107])) or 515619.16.peg.1249 [g108].
- Arsenobetaine [extracellular] + proton [extracellular] ⇌ Arsenobetaine [cytosol] + proton [cytosol]. arsenobetaine transport in via proton symport, encoded by 515619.16.peg.2375 [g113].
- L-asparagine [extracellular] + proton [extracellular] ⇌ L-asparagine [cytosol] + proton [cytosol]. L-asparagine reversible transport via proton symport, no gene assigned.
- L-aspartate(1-) [extracellular] + proton [extracellular] ⇌ L-aspartate(1-) [cytosol] + proton [cytosol]. L-aspartate reversible transport via proton symport, no gene assigned.
- ATP [cytosol] + Cob(II)alamin [extracellular] + Water [cytosol] → ADP [cytosol] + Cob(II)alamin [cytosol] + proton [cytosol] + hydrogenphosphate [cytosol]. Cob(II)alamin transport via ABC system, encoded by 515619.16.peg.1761 [g50] and 515619.16.peg.1762 [g51] and 515619.16.peg.1763 [g52].
- ATP [cytosol] + Cadmium [cytosol] + Water [cytosol] → ADP [cytosol] + Cadmium [extracellular] + proton [cytosol] + hydrogenphosphate [cytosol]. cadmium transport out via ABC system (EC 3.6.3.3, 3.6.3.46), encoded by 515619.16.peg.2708 [g157] or 515619.16.peg.1114 [g158] or 515619.16.peg.554 [g159].
- Co2+ [cytosol] ⇌ Co2+ [extracellular]. cobalt transport in/out via permease (no H+), encoded by 515619.16.peg.371 [g173].
- chromate [cytosol] + proton [extracellular] ⇌ chromate [extracellular] + proton [cytosol]. chromate transport out via proton antiport, encoded by 515619.16.peg.3297 [g182] or 515619.16.peg.3298 [g183] or 515619.16.peg.3300 [g184].
- ATP [cytosol] + Fe2+ [extracellular] + Water [cytosol] → ADP [cytosol] + Fe2+ [cytosol] + proton [cytosol] + hydrogenphosphate [cytosol]. iron (II) transport via ABC system, encoded by 515619.16.peg.1427 [g246] or 515619.16.peg.1237 [g247].
- ATP [cytosol] + Fe3+ [extracellular] + Water [cytosol] → ADP [cytosol] + Fe3+ [cytosol] + proton [cytosol] + hydrogenphosphate [cytosol]. iron (III) transport via ABC system (EC 3.6.3.30), no gene assigned.
- Folate [extracellular] + proton [extracellular] ⇌ Folate [cytosol] + proton [cytosol]. Folate transport via proton simport, no gene assigned.
- D-Fructose [extracellular] + Phosphoenolpyruvate [cytosol] → D-Fructose 1-phosphate [cytosol] + pyruvate [cytosol]. D-fructose transport via PEP:Pyr PTS, encoded by 515619.16.peg.318 [g25] and 515619.16.peg.12 [g251] and 515619.16.peg.12 [g251] and 515619.16.peg.12 [g251].
- Fumarate [extracellular] + proton [extracellular] ⇌ Fumarate [cytosol] + proton [cytosol]. fumarate reversible transport via symport, encoded by 515619.16.peg.2589 [g257].
- galactitol [extracellular] + Phosphoenolpyruvate [cytosol] → Galactitol 1-phosphate [cytosol] + pyruvate [cytosol]. Galactitol transport via PEP:Pyr PTS, encoded by 515619.16.peg.318 [g25].
- D-Galacturonate [cytosol] + proton [cytosol] ⇌ D-Galacturonate [extracellular] + proton [extracellular]. galacturonate transport in via proton symport, no gene assigned.
- ATP [cytosol] + D-Galactose [extracellular] + Water [cytosol] → ADP [cytosol] + D-Galactose [cytosol] + proton [cytosol] + hydrogenphosphate [cytosol]. D-galactose transport via ABC system (EC 3.6.3.17), encoded by 515619.16.peg.432 [g273] and 515619.16.peg.431 [g274] and 515619.16.peg.436 [g275].
- D-Glucosamine [extracellular] + Phosphoenolpyruvate [cytosol] → D-Glucosamine 6-phosphate [cytosol] + pyruvate [cytosol]. D-glucosamine transport via PEP:Pyr PTS, encoded by 515619.16.peg.318 [g25].
- ATP [cytosol] + D-glucose [extracellular] + Water [cytosol] → ADP [cytosol] + D-glucose [cytosol] + proton [cytosol] + hydrogenphosphate [cytosol]. D-glucose transport via ABC system (EC 3.6.3.17), encoded by 515619.16.peg.2091 [g100] or ((515619.16.peg.231 [g101] or 515619.16.peg.440 [g102]) and (515619.16.peg.229 [g103] or 515619.16.peg.438 [g104]) and (515619.16.peg.3345 [g105] or 515619.16.peg.439 [g106] or 515619.16.peg.230 [g107])).
- D-glucose [extracellular] + Phosphoenolpyruvate [cytosol] → D-Glucose 6-phosphate [cytosol] + pyruvate [cytosol]. D-glucose transport via PEP:Pyr PTS, encoded by (515619.16.peg.318 [g25] and 515619.16.peg.2670 [g285]) or (515619.16.peg.1287 [g286] and 515619.16.peg.1287 [g286]) or 515619.16.peg.2670 [g285].
- glycine betaine [extracellular] + proton [extracellular] ⇌ glycine betaine [cytosol] + proton [cytosol]. Glycine betaine transport via proton symport, reversible, encoded by 515619.16.peg.2375 [g113].
- ATP [cytosol] + Glycerol 3-phosphate [extracellular] + Water [cytosol] → ADP [cytosol] + Glycerol 3-phosphate [cytosol] + proton [cytosol] + hydrogenphosphate [cytosol]. sn-Glycerol 3-phosphate transport via ABC system (EC 3.6.3.20), encoded by 515619.16.peg.448 [g306].
- ATP [cytosol] + Gly-Cys [extracellular] + Water [cytosol] → ADP [cytosol] + Gly-Cys [cytosol] + proton [cytosol] + hydrogenphosphate [cytosol]. Gly-Cys ABC transporter, encoded by 515619.16.peg.880 [g73] or 515619.16.peg.1847 [g74] or 515619.16.peg.882 [g75] or 515619.16.peg.881 [g76] or 515619.16.peg.879 [g77].
- ATP [cytosol] + Glycyl-L-tyrosine [extracellular] + Water [cytosol] → ADP [cytosol] + Glycyl-L-tyrosine [cytosol] + proton [cytosol] + hydrogenphosphate [cytosol]. Glycyl-L-tyrosine transport via ABC system, encoded by 515619.16.peg.880 [g73] or 515619.16.peg.1847 [g74] or 515619.16.peg.882 [g75] or 515619.16.peg.881 [g76] or 515619.16.peg.879 [g77].
- Hydrogen [cytosol] ⇌ Hydrogen [extracellular]. hydrogen transport, no gene assigned.
- proton [extracellular] + L-histidine [extracellular] ⇌ proton [cytosol] + L-histidine [cytosol]. L-histidine reversible transport via proton symport, no gene assigned.
- proton [extracellular] + indole-3-acetate [extracellular] ⇌ proton [cytosol] + indole-3-acetate [cytosol]. Indole-3-acetate transport in via proton symport reversible, no gene assigned.
- ATP [cytosol] + Water [cytosol] + Lactose [extracellular] → ADP [cytosol] + proton [cytosol] + Lactose [cytosol] + hydrogenphosphate [cytosol]. lactose transport via ABC system (import), encoded by 515619.16.peg.948 [g365].
- proton [extracellular] + L-leucine [extracellular] ⇌ proton [cytosol] + L-leucine [cytosol]. L-leucine reversible transport via proton symport, no gene assigned.
- ATP [cytosol] + Water [cytosol] + Maltohexaose [extracellular] → ADP [cytosol] + proton [cytosol] + Maltohexaose [cytosol] + hydrogenphosphate [cytosol]. maltohexaose transport via ABC system, encoded by 515619.16.peg.1669 [g373] or 515619.16.peg.1074 [g374] or 515619.16.peg.488 [g375] or 515619.16.peg.1075 [g376] or 515619.16.peg.489 [g377] or 515619.16.peg.3193 [g378] or 515619.16.peg.3192 [g379] or 515619.16.peg.450 [g380] or 515619.16.peg.1076 [g381] or 515619.16.peg.490 [g382].
- ATP [cytosol] + Water [cytosol] + maltotriose [extracellular] → ADP [cytosol] + proton [cytosol] + maltotriose [cytosol] + hydrogenphosphate [cytosol]. Maltotriose transport via ABC system (EC 3.6.3), encoded by (515619.16.peg.1075 [g376] or 515619.16.peg.489 [g377] or 515619.16.peg.3193 [g378]) and (515619.16.peg.1669 [g373] or 515619.16.peg.1074 [g374] or 515619.16.peg.488 [g375]) and (515619.16.peg.3192 [g379] or 515619.16.peg.450 [g380] or 515619.16.peg.1076 [g381] or 515619.16.peg.490 [g382]).
- ATP [cytosol] + Water [cytosol] + Maltose [extracellular] → ADP [cytosol] + proton [cytosol] + Maltose [cytosol] + hydrogenphosphate [cytosol]. maltose transport via ABC system (EC 3.6.3.19), encoded by 515619.16.peg.948 [g365] or ((515619.16.peg.1075 [g376] or 515619.16.peg.489 [g377] or 515619.16.peg.3193 [g378]) and (515619.16.peg.1669 [g373] or 515619.16.peg.1074 [g374] or 515619.16.peg.488 [g375]) and (515619.16.peg.3192 [g379] or 515619.16.peg.450 [g380] or 515619.16.peg.1076 [g381] or 515619.16.peg.490 [g382])) or 515619.16.peg.2091 [g100] or ((515619.16.peg.231 [g101] or 515619.16.peg.440 [g102]) and (515619.16.peg.229 [g103] or 515619.16.peg.438 [g104]) and (515619.16.peg.3345 [g105] or 515619.16.peg.439 [g106] or 515619.16.peg.230 [g107])).
- Maltose [extracellular] + Phosphoenolpyruvate [cytosol] → Maltose 6-phosphate [cytosol] + pyruvate [cytosol]. maltose transport via PEP:Pyr PTS, encoded by 515619.16.peg.318 [g25] and 515619.16.peg.1287 [g286] and 515619.16.peg.1287 [g286].
- ATP [cytosol] + Water [cytosol] + mannotriose (beta-1,4) [extracellular] → ADP [cytosol] + proton [cytosol] + mannotriose (beta-1,4) [cytosol] + hydrogenphosphate [cytosol]. mannotriose transport via ABC transporter, no gene assigned.
- D-Mannose [extracellular] + Phosphoenolpyruvate [cytosol] → D-Mannose 6-phosphate [cytosol] + pyruvate [cytosol]. D-mannose transport via PEP:Pyr PTS, encoded by 515619.16.peg.318 [g25].
- D-Mannitol [extracellular] + Phosphoenolpyruvate [cytosol] → D-Mannitol 1-phosphate [cytosol] + pyruvate [cytosol]. mannitol transport via PEP:Pyr PTS, encoded by 515619.16.peg.318 [g25].
- proton [extracellular] + Mn2+ [extracellular] → proton [cytosol] + Mn2+ [cytosol]. manganese transport in via proton symport, no gene assigned.
- proton [extracellular] + L-phenylalanine [extracellular] ⇌ proton [cytosol] + L-phenylalanine [cytosol]. L-phenylalanine reversible transport via proton symport, no gene assigned.
- ATP [cytosol] + Water [cytosol] + hydrogenphosphate [extracellular] → ADP [cytosol] + proton [cytosol] + 2 hydrogenphosphate [cytosol]. phosphate transport via ABC system (EC 3.6.3.27), encoded by 515619.16.peg.2691 [g446] and 515619.16.peg.2698 [g447] and 515619.16.peg.2697 [g448] and 515619.16.peg.2699 [g449].
- 3 Sodium [extracellular] + hydrogenphosphate [extracellular] ⇌ 3 Sodium [cytosol] + hydrogenphosphate [cytosol]. phosphate transport in/out via three Na+ symporter, encoded by 515619.16.peg.608 [g450].
- ATP [cytosol] + Water [cytosol] + Putrescine [extracellular] → ADP [cytosol] + proton [cytosol] + hydrogenphosphate [cytosol] + Putrescine [cytosol]. Putrescine-ABC transport (EC 3.6.3.31), encoded by 515619.16.peg.1981 [g477] and 515619.16.peg.1983 [g478] and 515619.16.peg.1982 [g479].
- Phosphoenolpyruvate [cytosol] + Salicin [extracellular] → pyruvate [cytosol] + Salicin 6-phosphate [cytosol]. salicin transport via PEP:Pyr PTS, encoded by 515619.16.peg.318 [g25].
- proton [extracellular] + sulfate [extracellular] ⇌ proton [cytosol] + sulfate [cytosol]. sulfate transport in via proton symport, encoded by 515619.16.peg.243 [g515].
- ATP [cytosol] + Water [cytosol] + Spermidine [extracellular] → ADP [cytosol] + proton [cytosol] + hydrogenphosphate [cytosol] + Spermidine [cytosol]. spermidine transport via ABC system (EC 3.6.3.31), encoded by 515619.16.peg.1981 [g477] and 515619.16.peg.1983 [g478] and 515619.16.peg.1982 [g479].
- Phosphoenolpyruvate [cytosol] + Sucrose [extracellular] → pyruvate [cytosol] + Sucrose 6-phosphate [cytosol]. sucrose transport via PEP:Pyr PTS (EC 2.7.1.69), encoded by 515619.16.peg.318 [g25].
- proton [extracellular] + L-threonine [extracellular] ⇌ proton [cytosol] + L-threonine [cytosol]. L-threonine reversible transport via proton symport, no gene assigned.
- Phosphoenolpyruvate [cytosol] + Trehalose [extracellular] → pyruvate [cytosol] + alpha,alpha-Trehalose 6-phosphate [cytosol]. trehalose transport via PEP:Pyr PTS (EC 2.7.1.69), encoded by 515619.16.peg.318 [g25].
- ATP [cytosol] + Water [cytosol] + thiosulfate(2-) [extracellular] → ADP [cytosol] + proton [cytosol] + hydrogenphosphate [cytosol] + thiosulfate(2-) [cytosol]. thiosulfate transport via ABC system (EC 3.6.3.25), encoded by 515619.16.peg.2261 [g554] or 515619.16.peg.2257 [g555].
- proton [extracellular] + L-tyrosine [extracellular] ⇌ proton [cytosol] + L-tyrosine [cytosol]. L-tyrosine reversible transport via proton symport, no gene assigned.
- ATP [cytosol] + Water [cytosol] + Zinc [extracellular] → ADP [cytosol] + proton [cytosol] + hydrogenphosphate [cytosol] + Zinc [cytosol]. zinc transport via ABC system (EC 3.6.3.5), encoded by 515619.16.peg.895 [g583] and 515619.16.peg.894 [g584].
- ATP [cytosol] + Cu2+ [extracellular] + Water [cytosol] → ADP [cytosol] + Cu2+ [cytosol] + proton [cytosol] + hydrogenphosphate [cytosol]. Copper transport via ABC system (EC 3.6.3.4), encoded by 515619.16.peg.2708 [g157] or 515619.16.peg.1114 [g158] or 515619.16.peg.554 [g159].
- ATP [cytosol] + Cu2+ [cytosol] + Water [cytosol] → ADP [cytosol] + Cu2+ [extracellular] + proton [cytosol] + hydrogenphosphate [cytosol]. Copper export via ATPase (EC 3.6.3, 3.6.3.4), encoded by 515619.16.peg.2708 [g157] or 515619.16.peg.1114 [g158] or 515619.16.peg.554 [g159].
- ATP [cytosol] + Water [cytosol] + magnesium [extracellular] → ADP [cytosol] + proton [cytosol] + magnesium [cytosol] + hydrogenphosphate [cytosol]. magnesium transport via ABC system (EC 3.6.3.2), no gene assigned.
- magnesium [cytosol] ⇌ magnesium [extracellular]. magnesium transport in/out via permease (no H+), encoded by 515619.16.peg.371 [g173].

Genes: 515619.16.peg.2669, 515619.16.peg.318, 515619.16.peg.1761, 515619.16.peg.1762, 515619.16.peg.1763, 515619.16.peg.2091, 515619.16.peg.231, 515619.16.peg.440, 515619.16.peg.229, 515619.16.peg.438, 515619.16.peg.3345, 515619.16.peg.439, 515619.16.peg.230, 515619.16.peg.1249, 515619.16.peg.2375, 515619.16.peg.2708, 515619.16.peg.1114, 515619.16.peg.554, 515619.16.peg.371, 515619.16.peg.3297, 515619.16.peg.3298, 515619.16.peg.3300, 515619.16.peg.1427, 515619.16.peg.1237, 515619.16.peg.12, 515619.16.peg.2589, 515619.16.peg.432, 515619.16.peg.431, 515619.16.peg.436, 515619.16.peg.2670, 515619.16.peg.1287, 515619.16.peg.448, 515619.16.peg.880, 515619.16.peg.1847, 515619.16.peg.882, 515619.16.peg.881, 515619.16.peg.879, 515619.16.peg.948, 515619.16.peg.1669, 515619.16.peg.1074, 515619.16.peg.488, 515619.16.peg.1075, 515619.16.peg.489, 515619.16.peg.3193, 515619.16.peg.3192, 515619.16.peg.450, 515619.16.peg.1076, 515619.16.peg.490, 515619.16.peg.2691, 515619.16.peg.2698, 515619.16.peg.2697, 515619.16.peg.2699, 515619.16.peg.608, 515619.16.peg.1981, 515619.16.peg.1983, 515619.16.peg.1982, 515619.16.peg.243, 515619.16.peg.2261, 515619.16.peg.2257, 515619.16.peg.895, 515619.16.peg.894

Subsystem: Transport